# Bacterial chemotaxis - Desulfovibrio sp. 86
KEGG pathway delf02030
Organism: Desulfovibrio sp. 86 (Prokaryotes > Bacteria > Thermodesulfobacteriota > Desulfovibrio)
The steps and any description are KEGG's general ones. This genome's genes are matched to them by orthology.
Only part of this genome's gene assignments is listed here.
Class: Cellular Processes > Cell motility

[Genes]
fliM (DESU86_0860): flagellar motor switch protein FliM [K02416]
cheB (DESU86_3299): two-component system, chemotaxis family, protein-glutamate methylesterase/glutaminase [K03412; EC 3.1.1.61, 3.5.1.44]
